One subsystem of AGORA2 Streptococcus mutans NFSM2, a genome-scale metabolic model of Streptococcus mutans NFSM2, version 2.01: 22 reactions and 16 genes.

- 2 ATP + L-glutamine + H2O + Bicarbonate => 2 ADP + Carbamoyl phosphate + L-glutamate + 2 H+ + phosphate in the cytosol. Carbamoyl-Phosphate Synthase (Glutamine-Hydrolysing) (EC 6.3.5.5), encoded by 857141.3.1315_4.peg or 857141.3.1316_1.peg.
- L-aspartate + Carbamoyl phosphate => N-Carbamoyl-L-aspartate + H+ + phosphate in the cytosol. aspartate carbamoyltransferase (EC 2.1.3.2), encoded by 857141.3.1314_5.peg.
- (S)-dihydroorotate + H2O <=> N-Carbamoyl-L-aspartate + H+ in the cytosol. Dihydroorotase (EC 3.5.2.3), encoded by 857141.3.575_6.peg.
- ATP + L-glutamine + H2O + UTP => ADP + CTP + L-glutamate + 2 H+ + phosphate in the cytosol. CTP Synthase (Glutamine) (EC 6.3.4.2), encoded by 857141.3.1466_19.peg.
- (S)-dihydroorotate + Fumarate => Orotate + Succinate in the cytosol. Fumarate dependent DHORD (EC 1.3.98.1), encoded by 857141.3.1627_9.peg.
- Orotate + 5-Phospho-alpha-D-ribose 1-diphosphate => Orotidine 5-phosphate + Diphosphate in the cytosol. Orotidine-5-phosphate pyrophosphate phosphoribosyltransferase (EC 2.4.2.10), encoded by 857141.3.1076_13.peg.
- H+ + Orotidine 5-phosphate => CO2 + UMP in the cytosol. Orotidine-5-Phosphate Decarboxylase (EC 4.1.1.23), encoded by 857141.3.1077_14.peg.
- ATP + Uridine => ADP + H+ + UMP in the cytosol. Uridine Kinase (ATP:Uridine) (EC 2.7.1.213, 2.7.1.48), encoded by SMU52_RS09455 or WP_002279578.1.
- Cytidine + dCTP => CMP + dCDP + H+ in the cytosol. cytidine kinase (dCTP:Cytidine) (EC 2.7.1.48), encoded by SMU52_RS09455.
- Cytidine + dUTP => CMP + dUDP + H+ in the cytosol. cytidine kinase (dUTP:Cytidine) (EC 2.7.1.48), encoded by SMU52_RS09455.
- Cytidine + dATP => CMP + dADP + H+ in the cytosol. cytidine kinase (dATP:Cytidine) (EC 2.7.1.48), encoded by SMU52_RS09455.
- Cytidine + dGTP => CMP + dGDP + H+ in the cytosol. cytidine kinase (dGTP:Cytidine) (EC 2.7.1.48), encoded by SMU52_RS09455.
- Cytidine + dTTP => CMP + dTDP + H+ in the cytosol. cytidine kinase (dTTP:Cytidine) (EC 2.7.1.48), encoded by SMU52_RS09455.
- GTP + Uridine => GDP + H+ + UMP in the cytosol. uridine kinase (GTP:Uridine) (EC 2.7.1.48), encoded by SMU52_RS09455 or WP_002279578.1.
- ITP(3-) + Uridine => H+ + IDP(3-) + UMP in the cytosol. uridine kinase (ITP:Uridine) (EC 2.7.1.48), encoded by SMU52_RS09455 or WP_002279578.1.
- Uridine + UTP => H+ + UDP + UMP in the cytosol. uridine kinase (UTP:Uridine) (EC 2.7.1.48), encoded by SMU52_RS09455.
- dCTP + Uridine => dCDP + H+ + UMP in the cytosol. uridine kinase (dCTP:Uridine) (EC 2.7.1.48), encoded by SMU52_RS09455.
- dUTP + Uridine => dUDP + H+ + UMP in the cytosol. uridine kinase (dUTP:Uridine) (EC 2.7.1.48), encoded by SMU52_RS09455.
- dATP + Uridine => dADP + H+ + UMP in the cytosol. uridine kinase (dATP:Uridine) (EC 2.7.1.48), encoded by SMU52_RS09455.
- dGTP + Uridine => dGDP + H+ + UMP in the cytosol. uridine kinase (dGTP:Uridine) (EC 2.7.1.48), encoded by SMU52_RS09455.
- dTTP + Uridine => dTDP + H+ + UMP in the cytosol. uridine kinase (dTTP:Uridine) (EC 2.7.1.48), encoded by SMU52_RS09455.
- alpha-D-Ribose 5-phosphate + uracil <=> H2O + Pseudouridine 5-phosphate in the cytosol. yUMP synthetase (EC 4.2.1.70), encoded by (SMU52_RS02425 and SMU52_RS05390) or (unknown gene and SMU52_RS03145 and unknown genes and SMU52_RS04660 and (SMU52_RS07490 or WP_002262563.1)).

Subsystem: Pyrimidine synthesis